One subsystem of SRR9222050.asm1 (Gibbons-Lab/2021_microbiome_course_data), a genome-scale metabolic model of an organism or community that the file does not name: 7 reactions.
The model file names no subsystems; reactions are grouped by the subsystem or pathway that their identifiers have in BiGG, VMH, KEGG or MetaCyc, so a group may be only a fragment of its pathway.

1. Betaine-aldehyde dehydrogenase, EC 1.2.1.8
   Betaine aldehyde + H2O + Nicotinamide adenine dinucleotide phosphate => Glycine betaine + 2 H+ + Nicotinamide adenine dinucleotide phosphate - reduced  (cytosol)

2. CHOLINE-SULFATASE-RXN, EC 3.1.6.6
   Choline sulfate + H2O => Choline + H+ + Sulfate  (cytosol)

3. Carnitine 3 dehydrogenase
   L-Carnitine + Nicotinamide adenine dinucleotide => 3 dehydrocarnitine + H+ + Nicotinamide adenine dinucleotide - reduced  (cytosol)

4. 3 oxoacid CoA transferase  Succinyl CoA dehydrocarnitine
   3 dehydrocarnitine + Succinyl-CoA => 3 dehydrocarnitine coenzyme A + Succinate  (cytosol)

5. Glycine betaine CoA C acetyltransferase
   Coenzyme A + 3 dehydrocarnitine coenzyme A <=> Acetyl-CoA + Glycine betaine coenzyme A  (cytosol)

6. Glycine betaine CoA thioesterase
   Glycine betaine coenzyme A + H2O => Coenzyme A + Glycine betaine + H+  (cytosol)

7. Gamma glutamyl gamma aminobutyric acid dehydrogenase
   Gamma-glutamyl-gamma-butyraldehyde + H2O + Nicotinamide adenine dinucleotide <=> Gamma-glutamyl-gamma aminobutyric acid + 2 H+ + Nicotinamide adenine dinucleotide - reduced  (cytosol)

Subsystem: Alternate Carbon and Nitrogen source, Amines and Polyamines Metabolism